One subsystem of Path2Models BMID000000141667, a genome-scale metabolic model of Dickeya dadantii (strain Ech586): 16 reactions and 43 genes.
The model assigns no subsystems; reactions are grouped by the KEGG pathway of their KEGG reaction, so a group may be only a fragment of its pathway. Arrows are two-way because the pipeline did not curate directions.

1. ATP:L-aspartate 4-phosphotransferase, EC 2.7.2.4
   ATP + L-aspartate(1-) ⇌ 4-phosphonato-L-aspartic acid(2-) + ADP  (intracellular)
   Genes: Dd586_3603 or Dd586_3687 or Dd586_3932 or MetaCyc_GHDW_3770_MONOMER

2. L-Aspartate-4-semialdehyde:NADP+ oxidoreductase (phosphorylating), EC 1.2.1.11
   H(+) + 4-phosphonato-L-aspartic acid(2-) + NADPH ⇌ L-aspartate 4-semialdehyde + NADP(+) + phosphate  (intracellular)
   Genes: Dd586_3845 or MetaCyc_GHDW_2826_MONOMER or MetaCyc_GHDW_3932_MONOMER

3. L-Homoserine:NAD+ oxidoreductase, EC 1.1.1.3
   H(+) + NADH(2-) + L-aspartate 4-semialdehyde ⇌ L-homoserine zwitterion + NAD(+)  (intracellular)
   Genes: Dd586_3603 or Dd586_3932

4. L-homoserine:NADP+ oxidoreductase, EC 1.1.1.3
   H(+) + L-aspartate 4-semialdehyde + NADPH ⇌ L-homoserine zwitterion + NADP(+)  (intracellular)
   Genes: Dd586_3603 or Dd586_3932 or MetaCyc_GHDW_3683_MONOMER or MetaCyc_GHDW_4030_MONOMER

5. 2,3,4,5-Tetrahydrodipicolinate:NADP+ oxidoreductase, EC 1.3.1.26
   H(+) + NADPH + (S)-2,3-dihydrodipicolinate ⇌ (S)-2,3,4,5-tetrahydrodipicolinate(2-) + NADP(+)  (intracellular)
   Genes: Dd586_3583

6. 2,3,4,5-Tetrahydrodipicolinate:NAD+ oxidoreductase, EC 1.3.1.26
   H(+) + NADH(2-) + (S)-2,3-dihydrodipicolinate ⇌ (S)-2,3,4,5-tetrahydrodipicolinate(2-) + NAD(+)  (intracellular)
   Genes: Dd586_3583

7. Succinyl-CoA:2,3,4,5-tetrahydropyridine-2,6-dicarboxylate N-succinyltransferase, EC 2.3.1.117
   H2O + (S)-2,3,4,5-tetrahydrodipicolinate(2-) + succinyl-CoA(5-) ⇌ CoA + L-2-succinylamino-6-oxoheptanedioate(3-)  (intracellular)
   Genes: Dd586_0926

8. N-Succinyl-L-2,6-diaminoheptanedioate:2-oxoglutarate amino-transferase, EC 2.6.1.17
   L-2-succinylamino-6-oxoheptanedioate(3-) + L-glutamate ⇌ N-(3-carboxylatopropionyl)-LL-2,6-diaminopimelate(2-) + 2-oxoglutarate  (intracellular)
   Genes: Dd586_3767 or MetaCyc_GHDW_3854_MONOMER

9. N-Succinyl-LL-2,6-diaminoheptanedioate amidohydrolase, EC 3.5.1.18
   succinate(2-) + (2S,6S)-2,6-diaminopimelic acid dizwitterion ⇌ N-(3-carboxylatopropionyl)-LL-2,6-diaminopimelate(2-) + H2O  (intracellular)
   Genes: Dd586_1124 or Dd586_3210 or MetaCyc_GHDW_1154_MONOMER

10. R04336, EC 3.5.99.-
   H(+) + H2O + (S)-2,3,4,5-tetrahydrodipicolinate(2-) ⇌ (S)-2-amino-6-oxopimelate  (intracellular)

11. L-aspartate-4-semialdehyde hydro-lyase [adding pyruvate and cyclizing; (2S,4S)-4-hydroxy-2,3,4,5-tetrahydrodipicolinate-forming], EC 4.3.3.-, 4.3.3.7
   pyruvate + L-aspartate 4-semialdehyde ⇌ H(+) + H2O + (4S)-4-hydroxy-2,3,4,5-tetrahydro-(2S)-dipicolinate  (intracellular)
   Genes: Dd586_1116 or Dd586_1865 or Dd586_2535 or Dd586_3370 or Dd586_3496 or Dd586_3832 or Dd586_4081 or MetaCyc_GHDW_1146_MONOMER or MetaCyc_GHDW_1911_MONOMER or MetaCyc_GHDW_2586_MONOMER or MetaCyc_GHDW_3450_MONOMER or MetaCyc_GHDW_3576_MONOMER or MetaCyc_GHDW_3919_MONOMER or MetaCyc_GHDW_4179_MONOMER

12. UDP-N-acetylmuramoyl-L-alanyl-D-glutamyl-meso-2,6-diaminoheptanedioate:D-alanyl-D-alanine ligase(ADP-forming), EC 6.3.2.10, 6.3.2.15
   H(+) + UDP-N-acetylmuramoyl-L-alanyl-D-glutamyl-6-carboxy-L-lysyl-D-alanyl-D-alanine + ADP + phosphate ⇌ UDP-N-acetylmuramoyl-L-alanyl-D-gamma-glutamyl-meso-2,6-diaminoheptanedioate(4-) + ATP + D-alanyl-D-alanine  (intracellular)
   Genes: Dd586_3536 or MetaCyc_GHDW_3616_MONOMER

13. UDP-N-acetylmuramoyl-L-alanyl-D-glutamate:(L)-meso-2,6-diaminoheptanedioate gamma-ligase (ADP-forming), EC 6.3.2.13
   H(+) + UDP-N-acetylmuramoyl-L-alanyl-D-gamma-glutamyl-meso-2,6-diaminoheptanedioate(4-) + ADP + phosphate ⇌ ATP + meso-2,6-diaminopimelic acid dizwitterion + UDP-N-acetylmuramoyl-L-alanyl-D-glutamate(4-)  (intracellular)
   Genes: Dd586_3537 or MetaCyc_GHDW_3617_MONOMER

14. LL-2,6-Diaminoheptanedioate 2-epimerase, EC 5.1.1.7
   (2S,6S)-2,6-diaminopimelic acid dizwitterion ⇌ meso-2,6-diaminopimelic acid dizwitterion  (intracellular)
   Genes: Dd586_3872 or MetaCyc_GHDW_3959_MONOMER

15. meso-2,6-diaminoheptanedioate carboxy-lyase (L-lysine-forming), EC 4.1.1.20
   H(+) + meso-2,6-diaminopimelic acid dizwitterion ⇌ CO(2) + L-lysinium(1+)  (intracellular)
   Genes: Dd586_0109 or Dd586_2583 or Dd586_3411 or MetaCyc_GHDW_109_MONOMER or MetaCyc_GHDW_3491_MONOMER or MetaCyc_GHDW_2634_MONOMER

16. 2-Hydroxybutane-1,2,4-tricarboxylate hydro-lyase, EC 4.2.1.114, 4.2.1.36, 4.2.1.79
   H2O + but-1-ene-1,2,4-tricarboxylate ⇌ (2R)-homocitrate  (intracellular)
   Genes: Dd586_1681

Subsystem: Lysine biosynthesis